# Biosynthesis of secondary metabolites - Pseudomonas putida HB3267 (part 3 of 3)
KEGG pathway ppuh01110
Organism: Pseudomonas putida HB3267 (Prokaryotes > Bacteria > other Gammaproteobacteria > Pseudomonas)
Genes are placed on KEGG's reference pathway by orthology. The organism may not use every step.

Further reactions:
- sn-Glycerol 3-phosphate <=> Glycerone phosphate. sn-Glycerol 3-phosphate + FAD <=> Glycerone phosphate + FADH2 (R00848, EC 1.1.5.3). Catalysed by glycerol-3-phosphate dehydrogenase: glpD (B479_20965).
- sn-Glycerol 3-phosphate <=> 1-Acyl-sn-glycerol 3-phosphate. sn-Glycerol 3-phosphate + Acyl-CoA <=> 1-Acyl-sn-glycerol 3-phosphate + CoA (R00851, EC 2.3.1.15). Catalysed by glycerol-3-phosphate O-acyltransferase: B479_05930.
- sn-Glycerol 3-phosphate <=> 1-Acyl-sn-glycerol 3-phosphate. Acyl phosphate + sn-Glycerol 3-phosphate <=> 1-Acyl-sn-glycerol 3-phosphate + Orthophosphate (R12241, EC 2.3.1.275). Catalysed by acyl phosphate:glycerol-3-phosphate acyltransferase: B479_02435.
- D-Ribulose 5-phosphate <=> D-Xylulose 5-phosphate (R01529, EC 5.1.3.1). Catalysed by ribulose-phosphate 3-epimerase: B479_02555.
- 2-Polyprenyl-6-methoxyphenol <=> 2-Polyprenyl-6-methoxy-1,4-benzoquinone. 2-Polyprenyl-6-methoxyphenol + Oxygen <=> 2-Polyprenyl-6-methoxy-1,4-benzoquinone + H2O (R08773, EC 1.14.13.-). Catalysed by 2-octaprenyl-6-methoxyphenol hydroxylase: B479_25530.
- 2-Polyprenyl-6-methoxy-1,4-benzoquinone <=> 2-Polyprenyl-3-methyl-6-methoxy-1,4-benzoquinone. 2-Polyprenyl-6-methoxy-1,4-benzoquinone + S-Adenosyl-L-methionine <=> 2-Polyprenyl-3-methyl-6-methoxy-1,4-benzoquinone + S-Adenosyl-L-homocysteine (R08774). Catalysed by demethylmenaquinone methyltransferase / 2-methoxy-6-polyprenyl-1,4-benzoquinol methylase: ubiE.
- 2-Polyprenyl-3-methyl-6-methoxy-1,4-benzoquinone <=> 2-Polyprenyl-3-methyl-5-hydroxy-6-methoxy-1,4-benzoquinone. 2-Polyprenyl-3-methyl-6-methoxy-1,4-benzoquinone + Reduced acceptor + Oxygen <=> 2-Polyprenyl-3-methyl-5-hydroxy-6-methoxy-1,4-benzoquinone + Acceptor + H2O (R08775, EC 1.14.13.-). Catalysed by 3-demethoxyubiquinol 3-hydroxylase: B479_02615.
- D-Fructose 1,6-bisphosphate <=> Glycerone phosphate + D-Glyceraldehyde 3-phosphate (R01068, EC 4.1.2.13). Catalysed by fructose-bisphosphate aldolase, class II: B479_24260.
- D-Glyceraldehyde 3-phosphate <=> Glycerone phosphate (R01015, EC 5.3.1.1). Catalysed by triosephosphate isomerase (TIM): tpiA (B479_22920).
- D-Glyceraldehyde 3-phosphate <=> 3-Phospho-D-glyceroyl phosphate. D-Glyceraldehyde 3-phosphate + Orthophosphate + NAD+ <=> 3-Phospho-D-glyceroyl phosphate + NADH + H+ (R01061, EC 1.2.1.12). Catalysed by glyceraldehyde 3-phosphate dehydrogenase (phosphorylating): B479_05325, B479_08370.
- D-Glyceraldehyde 3-phosphate + D-Fructose 6-phosphate <=> D-Erythrose 4-phosphate + D-Xylulose 5-phosphate. D-Fructose 6-phosphate + D-Glyceraldehyde 3-phosphate <=> D-Erythrose 4-phosphate + D-Xylulose 5-phosphate (R01067, EC 2.2.1.1). Catalysed by transketolase: B479_17300, B479_17305, B479_24285.
- D-Glyceraldehyde 3-phosphate + Sedoheptulose 7-phosphate <=> D-Xylulose 5-phosphate + D-Ribose 5-phosphate. Sedoheptulose 7-phosphate + D-Glyceraldehyde 3-phosphate <=> D-Ribose 5-phosphate + D-Xylulose 5-phosphate (R01641, EC 2.2.1.1). Catalysed by transketolase: B479_17300, B479_17305, B479_24285.
- D-Ribose 5-phosphate <=> 5-Phospho-alpha-D-ribose 1-diphosphate. ATP + D-Ribose 5-phosphate <=> AMP + 5-Phospho-alpha-D-ribose 1-diphosphate (R01049, EC 2.7.6.1). Catalysed by ribose-phosphate pyrophosphokinase: B479_04115.
- D-Ribose 5-phosphate <=> D-Ribulose 5-phosphate (R01056, EC 5.3.1.6). Catalysed by ribose 5-phosphate isomerase A: B479_25235.
- D-Glyceraldehyde 3-phosphate + Sedoheptulose 7-phosphate <=> D-Erythrose 4-phosphate + D-Fructose 6-phosphate. Sedoheptulose 7-phosphate + D-Glyceraldehyde 3-phosphate <=> D-Erythrose 4-phosphate + D-Fructose 6-phosphate (R08575, EC 2.2.1.2). Catalysed by transaldolase: B479_08460.
- D-Fructose 6-phosphate <=> D-Fructose 1,6-bisphosphate. D-Fructose 1,6-bisphosphate + H2O <=> D-Fructose 6-phosphate + Orthophosphate (R00762, EC 3.1.3.11). Catalysed by fructose-1,6-bisphosphatase I: B479_24665.
- 2-Oxoadipate <=> Glutaryl-CoA. 2-Oxoadipate + CoA + NAD+ <=> Glutaryl-CoA + CO2 + NADH + H+ (R01933, EC 1.2.1.-). Catalysed by dihydrolipoyl dehydrogenase: B479_17855, B479_18925, B479_26565; 2-oxoglutarate dehydrogenase E2 component (dihydrolipoamide succinyltransferase): B479_17860.
- Glutaryl-CoA <=> Crotonoyl-CoA. Glutaryl-CoA + Electron-transferring flavoprotein <=> Crotonoyl-CoA + Reduced electron-transferring flavoprotein + CO2 (R02488, EC 1.3.8.6). Catalysed by glutaryl-CoA dehydrogenase: B479_01130.
- Indole <=> L-Tryptophan. L-Serine + Indole <=> L-Tryptophan + H2O (R00674, EC 4.2.1.20). Catalysed by tryptophan synthase alpha chain: trpA; tryptophan synthase beta chain: B479_00745.
- Shikimate <=> 3-Dehydroshikimate. Shikimate + PQQ <=> 3-Dehydroshikimate + PQQH2 (R02415, EC 1.1.5.8). Catalysed by quinate dehydrogenase (quinone): B479_15240.
- Urea <=> Urea-1-carboxylate. ATP + Urea + HCO3- <=> ADP + Orthophosphate + Urea-1-carboxylate (R00774, EC 6.3.4.6). Catalysed by urea/guanidine carboxylase: B479_11245.
- L-Arginine <=> L-Citrulline. L-Arginine + H2O <=> L-Citrulline + Ammonia (R00552, EC 3.5.3.6). Catalysed by arginine deiminase: B479_05285.
- L-Arginine <=> Agmatine. L-Arginine <=> Agmatine + CO2 (R00566, EC 4.1.1.19). Catalysed by arginine decarboxylase: B479_17615; arginine decarboxylase: B479_03345.
- Agmatine <=> Putrescine. Agmatine + H2O <=> Putrescine + Urea (R01157, EC 3.5.3.11). Catalysed by agmatinase: B479_08925.
- Agmatine <=> N-Carbamoylputrescine. Agmatine + H2O <=> N-Carbamoylputrescine + Ammonia (R01416, EC 3.5.3.12). Catalysed by agmatine deiminase: B479_01765.
- Prephenate <=> 3-(4-Hydroxyphenyl)pyruvate. Prephenate + NAD+ <=> 3-(4-Hydroxyphenyl)pyruvate + CO2 + NADH + H+ (R01728, EC 1.3.1.12). Catalysed by cyclohexadieny/prephenate dehydrogenase / 3-phosphoshikimate 1-carboxyvinyltransferase: B479_06845.
- Isocitrate <=> Oxalosuccinate. Isocitrate + NADP+ <=> Oxalosuccinate + NADPH + H+ (R01899, EC 1.1.1.42). Catalysed by isocitrate dehydrogenase: B479_17020, B479_17025.
- Oxalosuccinate <=> 2-Oxoglutarate. Oxalosuccinate <=> 2-Oxoglutarate + CO2 (R00268, EC 1.1.1.42). Catalysed by isocitrate dehydrogenase: B479_17020, B479_17025.
- (S)-Malate <=> Oxaloacetate. (S)-Malate + Quinone <=> Oxaloacetate + Hydroquinone (R00361, EC 1.1.5.4). Catalysed by malate dehydrogenase (quinone): B479_04250, B479_08225, B479_14875, B479_19745.
- (S)-Malate <=> Fumarate. (S)-Malate <=> Fumarate + H2O (R01082, EC 4.2.1.2). Catalysed by fumarate hydratase, class I: B479_21600; fumarate hydratase, class II: fumC (B479_05035), B479_06770.
- D-Glucose 1-phosphate <=> alpha-D-Glucose 6-phosphate (R00959, EC 5.4.2.2). Catalysed by phosphoglucomutase: B479_15285; phosphomannomutase / phosphoglucomutase: B479_26180.
- alpha-D-Glucose 6-phosphate <=> beta-D-Glucose 6-phosphate (R02739, EC 5.1.3.15, 5.3.1.9). Catalysed by glucose-6-phosphate 1-epimerase: B479_26390; glucose-6-phosphate isomerase: pgi (B479_22845).
- beta-D-Glucose 6-phosphate <=> D-Glucono-1,5-lactone 6-phosphate. beta-D-Glucose 6-phosphate + NADP+ <=> D-Glucono-1,5-lactone 6-phosphate + NADPH + H+ (R02736, EC 1.1.1.363, 1.1.1.49). Catalysed by glucose-6-phosphate 1-dehydrogenase: B479_05390, B479_17160, B479_26485.
- D-Glucono-1,5-lactone 6-phosphate <=> 6-Phospho-D-gluconate. D-Glucono-1,5-lactone 6-phosphate + H2O <=> 6-Phospho-D-gluconate (R02035, EC 3.1.1.31). Catalysed by 6-phosphogluconolactonase: B479_05395; 6-phosphogluconolactonase: B479_07780.
- 6-Phospho-D-gluconate <=> D-Ribulose 5-phosphate. 6-Phospho-D-gluconate + NADP+ <=> D-Ribulose 5-phosphate + CO2 + NADPH + H+ (R01528, EC 1.1.1.44). Catalysed by 6-phosphogluconate dehydrogenase: B479_17165.
- 6-Phospho-D-gluconate <=> D-Ribulose 5-phosphate. 6-Phospho-D-gluconate + NAD+ <=> D-Ribulose 5-phosphate + CO2 + NADH + H+ (R10221, EC 1.1.1.343). Catalysed by 6-phosphogluconate dehydrogenase: B479_17165.
- beta-D-Glucose 6-phosphate <=> D-Glucono-1,5-lactone 6-phosphate. beta-D-Glucose 6-phosphate + NAD+ <=> D-Glucono-1,5-lactone 6-phosphate + NADH + H+ (R10907, EC 1.1.1.363). Catalysed by glucose-6-phosphate 1-dehydrogenase: B479_05390, B479_17160, B479_26485.
- alpha-D-Glucose 6-phosphate <=> beta-D-Fructose 6-phosphate (R02740, EC 5.3.1.9). Catalysed by glucose-6-phosphate isomerase: pgi.
- alpha-D-Glucose 6-phosphate <=> D-Fructose 6-phosphate (R13199, EC 5.3.1.9). Catalysed by glucose-6-phosphate isomerase: pgi.
- D-Glucose 1-phosphate <=> D-Glucose 6-phosphate (R08639, EC 5.4.2.2). Catalysed by phosphoglucomutase: B479_15285; phosphomannomutase / phosphoglucomutase: B479_26180.
- D-Glucose 6-phosphate <=> D-Glucose. ATP + D-Glucose <=> ADP + D-Glucose 6-phosphate (R00299, EC 2.7.1.2). Catalysed by glucokinase: glk (B479_05335).
- D-Glucono-1,5-lactone <=> D-Gluconic acid. D-Glucono-1,5-lactone + H2O <=> D-Gluconic acid (R01519, EC 3.1.1.17). Catalysed by gluconolactonase: B479_13050.
- D-Gluconic acid <=> 6-Phospho-D-gluconate. ATP + D-Gluconic acid <=> ADP + 6-Phospho-D-gluconate (R01737, EC 2.7.1.12). Catalysed by gluconokinase: B479_14340.
- D-Glucose <=> D-Glucono-1,5-lactone. D-Glucose + Ubiquinone <=> D-Glucono-1,5-lactone + Ubiquinol (R06620, EC 1.1.5.2). Catalysed by quinoprotein glucose dehydrogenase: B479_21075, B479_21710.
- D-Glucose 6-phosphate <=> D-Fructose 6-phosphate (R00771, EC 5.3.1.9). Catalysed by glucose-6-phosphate isomerase: pgi.
- 1D-myo-Inositol 3-phosphate <=> myo-Inositol. 1D-myo-Inositol 3-phosphate + H2O <=> myo-Inositol + Orthophosphate (R01187, EC 3.1.3.25). Catalysed by myo-inositol-1(or 4)-monophosphatase: B479_04685.
- Starch <=> D-Glucose 1-phosphate. Starch + Orthophosphate <=> Amylose + D-Glucose 1-phosphate (R02111, EC 2.4.1.1). Catalysed by glycogen phosphorylase: B479_24670; 4-alpha-glucanotransferase: B479_17185.
- Starch <=> Maltose + Dextrin. Starch <=> Dextrin + Maltose (R02112, EC 3.2.1.1). Catalysed by maltose alpha-D-glucosyltransferase / alpha-amylase: B479_17220.
- Maltodextrin <=> Maltose. Maltodextrin + H2O <=> Maltose (R11262, EC 3.2.1.1). Catalysed by maltose alpha-D-glucosyltransferase / alpha-amylase: B479_17220.
- L-Homoserine <=> O-Succinyl-L-homoserine. Succinyl-CoA + L-Homoserine <=> CoA + O-Succinyl-L-homoserine (R01777, EC 2.3.1.46). Catalysed by homoserine O-acetyltransferase/O-succinyltransferase: metX (B479_24955).
- O-Succinyl-L-homoserine <=> Succinate + L-Cystathionine. O-Succinyl-L-homoserine + L-Cysteine <=> L-Cystathionine + Succinate (R03260, EC 2.5.1.48). Catalysed by cystathionine gamma-synthase: B479_03745.
- Succinate <=> Succinyl-CoA. ATP + Succinate + CoA <=> ADP + Orthophosphate + Succinyl-CoA (R00405, EC 6.2.1.5). Catalysed by succinyl-CoA synthetase alpha subunit: B479_17845; succinyl-CoA synthetase beta subunit: sucC (B479_17850).
- Succinate <=> Fumarate. Quinone + Succinate <=> Hydroquinone + Fumarate (R02164, EC 1.3.5.1). Catalysed by succinate dehydrogenase flavoprotein subunit: sdhA (B479_17875); succinate dehydrogenase iron-sulfur subunit: sdhB (B479_17870); succinate dehydrogenase cytochrome b subunit: B479_17885; succinate dehydrogenase membrane anchor subunit: B479_17880.
- Succinate <=> Succinyl-CoA. Succinyl-CoA + Acetate <=> Acetyl-CoA + Succinate (R10343, EC 2.8.3.18). Catalysed by succinyl-CoA:acetate CoA-transferase: B479_01105.
- L-Threonine <=> Glycine. L-Threonine <=> Glycine + Acetaldehyde (R00751, EC 4.1.2.48). Catalysed by threonine aldolase: B479_02055.
- L-Threonine <=> 2-Oxobutanoate. L-Threonine <=> 2-Oxobutanoate + Ammonia (R00996, EC 4.3.1.19). Catalysed by threonine dehydratase: B479_04030, B479_14485, B479_25230; L-serine/L-threonine ammonia-lyase: B479_14840.
- Links Echinenone and 3'-Hydroxyechinenone. Echinenone + 2 Reduced ferredoxin + H+ + Oxygen <=> 3'-Hydroxyechinenone + 2 Oxidized ferredoxin + H2O (R07561, EC 1.14.15.24). Catalysed by beta-carotene 3-hydroxylase: B479_13325.
- Links 3'-Hydroxyechinenone and Adonixanthin. 3'-Hydroxyechinenone + 2 Reduced ferredoxin + H+ + Oxygen <=> Adonixanthin + 2 Oxidized ferredoxin + H2O (R07569, EC 1.14.15.24). Catalysed by beta-carotene 3-hydroxylase: B479_13325.
- Echinenone <=> 3-Hydroxyechinenone. Echinenone + 2 Reduced ferredoxin + H+ + Oxygen <=> 3-Hydroxyechinenone + 2 Oxidized ferredoxin + H2O (R07562, EC 1.14.15.24). Catalysed by beta-carotene 3-hydroxylase: B479_13325.
- 3-Hydroxyechinenone <=> Adonixanthin. 3-Hydroxyechinenone + 2 Reduced ferredoxin + H+ + Oxygen <=> Adonixanthin + 2 Oxidized ferredoxin + H2O (R07570, EC 1.14.15.24). Catalysed by beta-carotene 3-hydroxylase: B479_13325.
- Penicillin <=> 6-Aminopenicillanate. Penicillin + H2O <=> Carboxylate + 6-Aminopenicillanate (R02170, EC 3.5.1.11). Catalysed by penicillin G amidase: B479_25305.
- Penicillin <=> Penicilloic acid. Penicillin + H2O <=> Penicilloic acid (R06363, EC 3.5.2.6). Catalysed by beta-lactamase class A: B479_27189.
- Fe-coproporphyrin III <=> Coproporphyrin III. Fe-coproporphyrin III + 2 H+ <=> Coproporphyrin III + Fe2+ (R11329, EC 4.99.1.9). Catalysed by protoporphyrin/coproporphyrin ferrochelatase: hemH.
- Aminofructose 6-phosphate <=> Iminoerythrose 4-phosphate. Aminofructose 6-phosphate + D-Ribose 5-phosphate <=> Iminoerythrose 4-phosphate + Sedoheptulose 7-phosphate (R06590, EC 2.2.1.1). Catalysed by transketolase: B479_17300, B479_17305, B479_24285.
- AMP <=> ADP. ATP + AMP <=> 2 ADP (R00127, EC 2.7.4.3). Catalysed by adenylate kinase: adk (B479_05840).
- IMP <=> 1-(5'-Phosphoribosyl)-5-formamido-4-imidazolecarboxamide. IMP + H2O <=> 1-(5'-Phosphoribosyl)-5-formamido-4-imidazolecarboxamide (R01127, EC 3.5.4.10). Catalysed by phosphoribosylaminoimidazolecarboxamide formyltransferase / IMP cyclohydrolase: purH (B479_23555).
- IMP <=> Xanthosine 5'-phosphate. IMP + NAD+ + H2O <=> Xanthosine 5'-phosphate + NADH + H+ (R01130, EC 1.1.1.205). Catalysed by IMP dehydrogenase: B479_05435.
- Xanthosine 5'-phosphate <=> Xanthine. Xanthosine 5'-phosphate + Diphosphate <=> Xanthine + 5-Phospho-alpha-D-ribose 1-diphosphate (R02142, EC 2.4.2.22, 2.4.2.8). Catalysed by hypoxanthine phosphoribosyltransferase: B479_04230; xanthine phosphoribosyltransferase: B479_26070.
- Xanthosine 5'-phosphate <=> Xanthosine. Xanthosine 5'-phosphate + H2O <=> Xanthosine + Orthophosphate (R02719, EC 3.1.3.5). Catalysed by 5'-nucleotidase: B479_10770; 5'/3'-nucleotidase: surE (B479_06150).
- Xanthosine <=> Xanthine. Xanthosine + Orthophosphate <=> Xanthine + alpha-D-Ribose 1-phosphate (R02297, EC 2.4.2.1). Catalysed by purine/pyrimidine-nucleoside phosphorylase: B479_18100.
- L-Asparagine <=> L-Aspartate. L-Asparagine + H2O <=> L-Aspartate + Ammonia (R00485, EC 3.5.1.1, 3.5.1.38). Catalysed by L-asparaginase: B479_02965, B479_20540; glutamin-(asparagin-)ase: B479_09975.
- Sulfate <=> Adenylyl sulfate. ATP + Sulfate <=> Diphosphate + Adenylyl sulfate (R00529, EC 2.7.7.4). Catalysed by bifunctional enzyme CysN/CysC: B479_22075; sulfate adenylyltransferase subunit 2: B479_22080.
- L-Asparagine <=> L-Aspartate. ATP + L-Aspartate + L-Glutamine + H2O <=> AMP + Diphosphate + L-Asparagine + L-Glutamate (R00578, EC 6.3.5.4). Catalysed by asparagine synthase (glutamine-hydrolysing): B479_06750.
- N-Acetylornithine <=> L-Ornithine. N-Acetylornithine + H2O <=> Acetate + L-Ornithine (R00669, EC 3.5.1.16). Catalysed by acetylornithine deacetylase: B479_15250, B479_25465.
- Ethanol <=> Acetaldehyde. Ethanol + NADP+ <=> Acetaldehyde + NADPH + H+ (R00746, EC 1.1.1.2). Catalysed by alcohol dehydrogenase (NADP+): B479_16370.
- Ethanol <=> Acetaldehyde. Ethanol + NAD+ <=> Acetaldehyde + NADH + H+ (R00754, EC 1.1.1.1). Catalysed by S-(hydroxymethyl)glutathione dehydrogenase / alcohol dehydrogenase: B479_06130; alcohol dehydrogenase, propanol-preferring: B479_16535.
- 5-Phosphoribosylamine <=> 5-Phospho-alpha-D-ribose 1-diphosphate. 5-Phosphoribosylamine + Diphosphate + L-Glutamate <=> L-Glutamine + 5-Phospho-alpha-D-ribose 1-diphosphate + H2O (R01072, EC 2.4.2.14). Catalysed by amidophosphoribosyltransferase: B479_07675.
- L-Leucine <=> 4-Methyl-2-oxopentanoate. L-Leucine + H2O + NAD+ <=> 4-Methyl-2-oxopentanoate + Ammonia + NADH + H+ (R01088, EC 1.4.1.9). Catalysed by leucine dehydrogenase: B479_22345.
- L-Leucine <=> 4-Methyl-2-oxopentanoate. L-Leucine + 2-Oxoglutarate <=> 4-Methyl-2-oxopentanoate + L-Glutamate (R01090, EC 2.6.1.42). Catalysed by branched-chain amino acid aminotransferase: B479_12445.
- Butanoyl-CoA <=> Crotonoyl-CoA. Butanoyl-CoA + NAD+ <=> Crotonoyl-CoA + NADH + H+ (R01171, EC 1.3.1.44). Catalysed by enoyl-[acyl-carrier protein] reductase / trans-2-enoyl-CoA reductase (NAD+): B479_22445.
- Butanoyl-CoA <=> Crotonoyl-CoA. Butanoyl-CoA + FAD <=> FADH2 + Crotonoyl-CoA (R01175, EC 1.3.8.1, 1.3.8.7). Catalysed by butyryl-CoA dehydrogenase: B479_09030; acyl-CoA dehydrogenase: B479_13910, B479_15845, B479_16315.
- beta-D-Glucose <=> beta-D-Glucose 6-phosphate. ATP + beta-D-Glucose <=> ADP + beta-D-Glucose 6-phosphate (R01600, EC 2.7.1.2). Catalysed by glucokinase: glk.
- Apo-[acyl-carrier protein] <=> Acyl-carrier protein. CoA + Apo-[acyl-carrier protein] <=> Adenosine 3',5'-bisphosphate + Acyl-carrier protein (R01625, EC 2.7.8.7). Catalysed by enterobactin synthetase component D / holo-[acyl-carrier protein] synthase: B479_20465.
- alpha-D-Glucose <=> alpha-D-Glucose 6-phosphate. ATP + alpha-D-Glucose <=> ADP + alpha-D-Glucose 6-phosphate (R01786, EC 2.7.1.2). Catalysed by glucokinase: glk.
- (S)-3-Hydroxybutanoyl-CoA <=> Acetoacetyl-CoA. (S)-3-Hydroxybutanoyl-CoA + NAD+ <=> Acetoacetyl-CoA + NADH + H+ (R01975, EC 1.1.1.35). Catalysed by 3-hydroxyacyl-CoA dehydrogenase / enoyl-CoA hydratase / 3-hydroxybutyryl-CoA epimerase / enoyl-CoA isomerase: fadB (B479_08300).
- N-Acetylornithine <=> N-Acetyl-L-glutamate 5-semialdehyde. N-Acetylornithine + 2-Oxoglutarate <=> N-Acetyl-L-glutamate 5-semialdehyde + L-Glutamate (R02283, EC 2.6.1.11). Catalysed by acetylornithine/N-succinyldiaminopimelate aminotransferase: B479_02340.
- Prunasin <=> Mandelonitrile. Prunasin + H2O <=> Mandelonitrile + D-Glucose (R02558, EC 3.2.1.21). Catalysed by beta-glucosidase: B479_21365.
- (R,R)-Butane-2,3-diol <=> (R)-Acetoin. (R,R)-Butane-2,3-diol + NAD+ <=> (R)-Acetoin + NADH + H+ (R02946, EC 1.1.1.4). Catalysed by (R,R)-butanediol dehydrogenase / meso-butanediol dehydrogenase / diacetyl reductase: B479_03270.
- Prunasin <=> Amygdalin. Prunasin + D-Glucose <=> Amygdalin + H2O (R02985, EC 3.2.1.21). Catalysed by beta-glucosidase: B479_21365.
- (S)-3-Hydroxybutanoyl-CoA <=> Crotonoyl-CoA. (S)-3-Hydroxybutanoyl-CoA <=> Crotonoyl-CoA + H2O (R03026, EC 4.2.1.17). Catalysed by enoyl-CoA hydratase: B479_09035, B479_13100; 3-hydroxyacyl-CoA dehydrogenase / enoyl-CoA hydratase / 3-hydroxybutyryl-CoA epimerase / enoyl-CoA isomerase: fadB.
- (S)-2-Methylbutanoyl-CoA <=> 2-Methylbut-2-enoyl-CoA. (S)-2-Methylbutanoyl-CoA + Acceptor <=> 2-Methylbut-2-enoyl-CoA + Reduced acceptor (R03172, EC 1.3.8.1, 1.3.8.7). Catalysed by butyryl-CoA dehydrogenase: B479_09030; acyl-CoA dehydrogenase: B479_13910, B479_15845, B479_16315.
- Links (S)-2-Methylbutanoyl-CoA and CoA. (S)-2-Methylbutanoyl-CoA + Enzyme N6-(dihydrolipoyl)lysine <=> CoA + [Dihydrolipoyllysine-residue (2-methylpropanoyl)transferase] S-(2-methylbutanoyl)dihydrolipoyllysine (R03174, EC 2.3.1.168). Catalysed by 2-oxoisovalerate dehydrogenase E2 component (dihydrolipoyl transacylase): B479_18920.
- 5-Phosphoribosylamine <=> 5'-Phosphoribosylglycinamide. ATP + 5-Phosphoribosylamine + Glycine <=> ADP + Orthophosphate + 5'-Phosphoribosylglycinamide (R04144, EC 6.3.4.13). Catalysed by phosphoribosylamine---glycine ligase: B479_23560.
- 5'-Phosphoribosylglycinamide <=> 5'-Phosphoribosyl-N-formylglycinamide. 10-Formyltetrahydrofolate + 5'-Phosphoribosylglycinamide <=> Tetrahydrofolate + 5'-Phosphoribosyl-N-formylglycinamide (R04325, EC 2.1.2.2). Catalysed by phosphoribosylglycinamide formyltransferase 1: purN (B479_06345).
- 5'-Phosphoribosyl-N-formylglycinamide <=> 2-(Formamido)-N1-(5'-phosphoribosyl)acetamidine. ATP + 5'-Phosphoribosyl-N-formylglycinamide + L-Glutamine + H2O <=> ADP + Orthophosphate + 2-(Formamido)-N1-(5'-phosphoribosyl)acetamidine + L-Glutamate (R04463, EC 6.3.5.3). Catalysed by phosphoribosylformylglycinamidine synthase: B479_05475.
- 2-(Formamido)-N1-(5'-phosphoribosyl)acetamidine <=> Aminoimidazole ribotide. ATP + 2-(Formamido)-N1-(5'-phosphoribosyl)acetamidine <=> ADP + Orthophosphate + Aminoimidazole ribotide (R04208, EC 6.3.3.1). Catalysed by phosphoribosylformylglycinamidine cyclo-ligase: B479_06350.
- Aminoimidazole ribotide <=> 5-Carboxyamino-1-(5-phospho-D-ribosyl)imidazole. ATP + Aminoimidazole ribotide + HCO3- <=> ADP + Orthophosphate + 5-Carboxyamino-1-(5-phospho-D-ribosyl)imidazole (R07404, EC 6.3.4.18). Catalysed by 5-(carboxyamino)imidazole ribonucleotide synthase: B479_26405.
- 5-Carboxyamino-1-(5-phospho-D-ribosyl)imidazole <=> 1-(5-Phospho-D-ribosyl)-5-amino-4-imidazolecarboxylate (R07405, EC 5.4.99.18). Catalysed by 5-(carboxyamino)imidazole ribonucleotide mutase: purE (B479_26410).
- 1-(5-Phospho-D-ribosyl)-5-amino-4-imidazolecarboxylate <=> 1-(5'-Phosphoribosyl)-5-amino-4-(N-succinocarboxamide)-imidazole. ATP + 1-(5-Phospho-D-ribosyl)-5-amino-4-imidazolecarboxylate + L-Aspartate <=> ADP + Orthophosphate + 1-(5'-Phosphoribosyl)-5-amino-4-(N-succinocarboxamide)-imidazole (R04591, EC 6.3.2.6). Catalysed by phosphoribosylaminoimidazole-succinocarboxamide synthase: B479_20190.
- 1-(5'-Phosphoribosyl)-5-amino-4-(N-succinocarboxamide)-imidazole <=> 1-(5'-Phosphoribosyl)-5-amino-4-imidazolecarboxamide. 1-(5'-Phosphoribosyl)-5-amino-4-(N-succinocarboxamide)-imidazole <=> Fumarate + 1-(5'-Phosphoribosyl)-5-amino-4-imidazolecarboxamide (R04559, EC 4.3.2.2). Catalysed by adenylosuccinate lyase: B479_17045.
- 1-(5'-Phosphoribosyl)-5-amino-4-imidazolecarboxamide <=> 1-(5'-Phosphoribosyl)-5-formamido-4-imidazolecarboxamide. 10-Formyltetrahydrofolate + 1-(5'-Phosphoribosyl)-5-amino-4-imidazolecarboxamide <=> Tetrahydrofolate + 1-(5'-Phosphoribosyl)-5-formamido-4-imidazolecarboxamide (R04560, EC 2.1.2.3). Catalysed by phosphoribosylaminoimidazolecarboxamide formyltransferase / IMP cyclohydrolase: purH.
- 5'-Phosphoribosylglycinamide <=> 5'-Phosphoribosyl-N-formylglycinamide. Formate + ATP + 5'-Phosphoribosylglycinamide <=> ADP + Orthophosphate + 5'-Phosphoribosyl-N-formylglycinamide (R06974, EC 6.3.1.21). Catalysed by phosphoribosylglycinamide formyltransferase 2: purT (B479_05610).
- (2S,3S)-3-Hydroxy-2-methylbutanoyl-CoA <=> 2-Methylacetoacetyl-CoA. (2S,3S)-3-Hydroxy-2-methylbutanoyl-CoA + NAD+ <=> 2-Methylacetoacetyl-CoA + NADH + H+ (R04203, EC 1.1.1.35). Catalysed by 3-hydroxyacyl-CoA dehydrogenase / enoyl-CoA hydratase / 3-hydroxybutyryl-CoA epimerase / enoyl-CoA isomerase: fadB.
- (2S,3S)-3-Hydroxy-2-methylbutanoyl-CoA <=> 2-Methylbut-2-enoyl-CoA. (2S,3S)-3-Hydroxy-2-methylbutanoyl-CoA <=> 2-Methylbut-2-enoyl-CoA + H2O (R04204, EC 4.2.1.17). Catalysed by enoyl-CoA hydratase: B479_09035, B479_13100; 3-hydroxyacyl-CoA dehydrogenase / enoyl-CoA hydratase / 3-hydroxybutyryl-CoA epimerase / enoyl-CoA isomerase: fadB.
- 2-Octaprenyl-6-methoxy-1,4-benzoquinone <=> 2-Octaprenyl-3-methyl-6-methoxy-1,4-benzoquinone. 2-Octaprenyl-6-methoxy-1,4-benzoquinone + S-Adenosyl-L-methionine <=> 2-Octaprenyl-3-methyl-6-methoxy-1,4-benzoquinone + S-Adenosyl-L-homocysteine (R04990). Catalysed by demethylmenaquinone methyltransferase / 2-methoxy-6-polyprenyl-1,4-benzoquinol methylase: ubiE.
- Ethanol <=> Acetaldehyde. Ethanol + 2 Ferricytochrome c <=> 2 Ferrocytochrome c + Acetaldehyde + 2 H+ (R05198, EC 1.1.2.8). Catalysed by alcohol dehydrogenase (cytochrome c): B479_11520, B479_11545.
- 2-Octaprenyl-3-methyl-5-hydroxy-6-methoxy-1,4-benzoquinone <=> Ubiquinone-8. 2-Octaprenyl-3-methyl-5-hydroxy-6-methoxy-1,4-benzoquinone + S-Adenosyl-L-methionine <=> Ubiquinone-8 + S-Adenosyl-L-homocysteine (R05614, EC 2.1.1.64). Catalysed by 2-polyprenyl-6-hydroxyphenyl methylase / 3-demethylubiquinone-9 3-methyltransferase: B479_06820.
- Ethanol <=> Acetaldehyde. Ethanol + Ubiquinone <=> Acetaldehyde + Ubiquinol (R09479, EC 1.1.5.5). Catalysed by alcohol dehydrogenase (quinone), cytochrome c subunit: B479_14215, B479_15465.
- meso-2,3-Butanediol <=> (S)-Acetoin. meso-2,3-Butanediol + NAD+ <=> (S)-Acetoin + NADH + H+ (R10504, EC 1.1.1.-). Catalysed by (R,R)-butanediol dehydrogenase / meso-butanediol dehydrogenase / diacetyl reductase: B479_03270.
- UDP-glucose <=> D-Glucose 1-phosphate. UTP + D-Glucose 1-phosphate <=> Diphosphate + UDP-glucose (R00289, EC 2.7.7.9). Catalysed by UTP--glucose-1-phosphate uridylyltransferase: B479_16445.
- (S)-3-Methyl-2-oxopentanoic acid + Enzyme N6-(lipoyl)lysine <=> [Dihydrolipoyllysine-residue (2-methylpropanoyl)transferase] S-(2-methylbutanoyl)dihydrolipoyllysine + CO2 (R04225, EC 1.2.4.4). Catalysed by 2-oxoisovalerate dehydrogenase E1 component subunit alpha: B479_18910; 2-oxoisovalerate dehydrogenase E1 component subunit beta: B479_18915.
- Enzyme N6-(dihydrolipoyl)lysine + NAD+ <=> Enzyme N6-(lipoyl)lysine + NADH + H+ (R07618, EC 1.8.1.4). Catalysed by dihydrolipoyl dehydrogenase: B479_17855, B479_18925, B479_26565.

Other genes on the map:
- glpE (B479_02470): thiosulfate sulfurtransferase [K02439; EC 2.8.1.1]
- B479_07470: phosphate acyltransferase [K03621; EC 2.3.1.274]
- B479_16160: L-ornithine N5-oxygenase [K10531; EC 1.14.13.195, 1.14.13.196]

Modules complete in this genome:
- Valine/isoleucine biosynthesis, pyruvate => valine / 2-oxobutanoate => isoleucine (M00019)
- Cysteine biosynthesis, serine => cysteine (M00021)
- Tryptophan biosynthesis, chorismate => tryptophan (M00023)
- Phenylalanine biosynthesis, chorismate => phenylpyruvate => phenylalanine (M00024)
- Riboflavin biosynthesis, plants and bacteria, GTP => riboflavin/FMN/FAD (M00125)
- Histidine biosynthesis, PRPP => histidine (M00026)
- Tyrosine biosynthesis, chorismate => arogenate => tyrosine (M00040)
- Glyoxylate cycle (M00012)
- Ubiquinone biosynthesis, prokaryotes, chorismate (+ polyprenyl-PP) => ubiquinol (M00117)
- Threonine biosynthesis, aspartate => homoserine => threonine (M00018)
- Heme biosynthesis, plants and bacteria, glutamate => heme (M00121)
- Leucine biosynthesis, 2-oxoisovalerate => 2-oxoisocaproate (M00432)
- Siroheme biosynthesis, glutamyl-tRNA => siroheme (M00846)
- dTDP-L-Rha biosynthesis, Glc-1P => dTDP-L-Rha (M00793)
